DNA replication - Stutzerimonas stutzeri DSM 10701
KEGG pathway psj03030
Organism: Stutzerimonas stutzeri DSM 10701 (Prokaryotes > Bacteria > other Gammaproteobacteria > Stutzerimonas)
Genes are placed on KEGG's reference pathway by orthology. The organism may not use every step.
Class: Genetic Information Processing > Replication and repair

Genes
- PSJM300_01935: DNA polymerase III subunit epsilon [K02342; EC 2.7.7.7]
- PSJM300_10210: DNA polymerase III subunit epsilon [K02342; EC 2.7.7.7]
- dnaE (PSJM300_13920): DNA polymerase III subunit alpha [K02337; EC 2.7.7.7]
- PSJM300_11270: DNA polymerase III subunits gamma and tau [K02343; EC 2.7.7.7]
- PSJM300_12770: DNA polymerase III subunit delta' [K02341; EC 2.7.7.7]
- holA (PSJM300_17150): DNA polymerase III subunit delta [K02340; EC 2.7.7.7]
- PSJM300_05695: DNA polymerase III subunit chi [K02339; EC 2.7.7.7]
- PSJM300_00010: DNA polymerase III subunit beta [K02338; EC 2.7.7.7]
- PSJM300_15655: replicative DNA helicase [K02314; EC 5.6.2.3]
- dnaG (PSJM300_02900): DNA primase [K02316; EC 2.7.7.101]
- PSJM300_16775: single-stranded DNA-binding protein [K03111]
- rnhA (PSJM300_10215): ribonuclease H [K03469; EC 3.1.26.4]
- rnhB (PSJM300_13925): ribonuclease HII [K03470; EC 3.1.26.4]
- PSJM300_00690: DNA polymerase I [K02335; EC 2.7.7.7]
- ligB (PSJM300_01765): NAD-dependent DNA ligase LigB [K01972; EC 6.5.1.2]
- ligA (PSJM300_08770): NAD-dependent DNA ligase LigA [K01972; EC 6.5.1.2]
